Cardiolipin Biosynthesis CL(a-13:0/18:2(9Z,11Z)/i-15:0/i-22:0) (SMP0043499, PW044403)

Organism: Homo sapiens
Category: Disease

Description:
Cardiolipin (CL) is an important component of the inner mitochondrial membrane where it constitutes about 20% of the total lipid composition. It is essential for the optimal function of numerous enzymes that are involved in mitochondrial energy metabolism. (Wikipedia) Cardiolipin biosynthesis occurs mainly in the mitochondria, but there also exists an alternative synthesis route for CDP-diacylglycerol that takes place in the endoplasmic reticulum. This second route may supplement this pathway. All membrane-localized enzymes are coloured dark green in the image. First, dihydroxyacetone phosphate (or glycerone phosphate) from glycolysis is used by the cytosolic enzyme glycerol-3-phosphate dehydrogenase [NAD(+)] to synthesize sn-glycerol 3-phosphate. Second, the mitochondrial outer membrane enzyme glycerol-3-phosphate acyltransferase esterifies an acyl-group to the sn-1 position of sn-glycerol 3-phosphate to form 1-acyl-sn-glycerol 3-phosphate (lysophosphatidic acid or LPA). Third, the enzyme 1-acyl-sn-glycerol-3-phosphate acyltransferase converts LPA into phosphatidic acid (PA or 1,2-diacyl-sn-glycerol 3-phosphate) by esterifying an acyl-group to the sn-2 position of the glycerol backbone. PA is then transferred to the inner mitochondrial membrane to continue cardiolipin synthesis. Fourth, magnesium-dependent phosphatidate cytidylyltransferase catalyzes the conversion of PA into CDP-diacylglycerol. Fifth, CDP-diacylglycerol--glycerol-3-phosphate 3-phosphatidyltransferase synthesizes phosphatidylglycerophosphate (PGP). Sixth, phosphatidylglycerophosphatase and protein-tyrosine phosphatase dephosphorylates PGP to form phosphatidylglycerol (PG). Last, cardiolipin synthase catalyzes the synthesis of cardiolipin by transferring a phosphatidyl group from a second CDP-diacylglycerol to PG. It requires a divalent metal cation cofactor. Newly synthesized cardiolipins undergo remodeling, a process carried out by the enzyme tafazzin. A mutated tafazzin gene disrupts this post-synthetic remodeling and causes Barth syndrome (BTHS), an X-linked human disease (PMID: 16973164). BTHS patients seem to lack acyl specificity and consequently, many potential cardiolipin species can exist (PMID: 16226238).

Reactions:
1. NADH + Dihydroxyacetone phosphate + Hydrogen Ion => NAD + Glycerol 3-phosphate; catalysed by Glycerol-3-phosphate dehydrogenase [NAD(+)], cytoplasmic (GPD1)
2. Anteisotridecanoyl-CoA + Glycerol 3-phosphate => Coenzyme A + LPA(a-13:0/0:0); catalysed by Glycerol-3-phosphate acyltransferase 1, mitochondrial (GPAM)
3. LPA(a-13:0/0:0) + (9Z,11Z)-Octadecadienoyl-CoA => Coenzyme A + PA(a-13:0/18:2(9Z,11Z)); catalysed by 1-acyl-sn-glycerol-3-phosphate acyltransferase epsilon (AGPAT5)
4. Cytidine triphosphate + PA(a-13:0/18:2(9Z,11Z)) => CDP-DG(a-13:0/18:2(9Z,11Z)) + Pyrophosphate; catalysed by Phosphatidate cytidylyltransferase 2 (CDS2); EC 2.7.7.41
5. CDP-DG(a-13:0/18:2(9Z,11Z)) + Glycerol 3-phosphate => Cytidine monophosphate + PGP(a-13:0/18:2(9Z,11Z)); catalysed by CDP-diacylglycerol--glycerol-3-phosphate 3-phosphatidyltransferase, mitochondrial (PGS1); EC 2.7.8.5
6. Water + PGP(a-13:0/18:2(9Z,11Z)) => PG(a-13:0/18:2(9Z,11Z)) + Phosphate; catalysed by Phosphatidylglycerophosphatase and protein-tyrosine phosphatase 1 (PTPMT1)
7. PG(a-13:0/18:2(9Z,11Z)) + CDP-DG(i-15:0/i-22:0) => Cytidine monophosphate + CL(a-13:0/18:2(9Z,11Z)/i-15:0/i-22:0); catalysed by Cardiolipin synthase (CRLS1)

Linked pathways:
Glycolysis via Dihydroxyacetone phosphate

Proteins:
Phosphatidate cytidylyltransferase 2 (CDS2, O95674); Cardiolipin synthase (CRLS1, Q9UJA2); CDP-diacylglycerol--glycerol-3-phosphate 3-phosphatidyltransferase, mitochondrial (PGS1, Q32NB8); Glycerol-3-phosphate acyltransferase 1, mitochondrial (GPAM, Q9HCL2); Glycerol-3-phosphate dehydrogenase [NAD(+)], cytoplasmic (GPD1, P21695); Phosphatidylglycerophosphatase and protein-tyrosine phosphatase 1 (PTPMT1, Q8WUK0); 1-acyl-sn-glycerol-3-phosphate acyltransferase epsilon (AGPAT5, Q9NUQ2)

Metabolites:
(9Z,11Z)-Octadecadienoyl-CoA; Anteisotridecanoyl-CoA; CDP-DG(a-13:0/18:2(9Z,11Z)); CDP-DG(i-15:0/i-22:0); CL(a-13:0/18:2(9Z,11Z)/i-15:0/i-22:0); Coenzyme A; Cytidine monophosphate; Cytidine triphosphate; Dihydroxyacetone phosphate; Glycerol 3-phosphate; Hydrogen Ion; LPA(a-13:0/0:0); NAD; NADH; PA(a-13:0/18:2(9Z,11Z)); PG(a-13:0/18:2(9Z,11Z)); PGP(a-13:0/18:2(9Z,11Z)); Phosphate; Pyrophosphate; Water

References:
PMID 16678169, PMID 21173190, PMID 22409430, PMID 18238778, PMID 16460752, PMID 24549054, PMID 7772607, PMID 14702039, PMID 17974005